One subsystem of C_symbiosum (DriesClose/Validation-PaRMMoSaHN), a genome-scale metabolic model of an organism or community that the file does not name: 27 reactions and 9 genes.

- H2O + CO2 + D-Ribulose 1,5-bisphosphate -> 2 H+ + 2 3-Phosphoglycerate in the cytosol. 3-phospho-D-glycerate carboxy-lyase (dimerizing; D-ribulose-1,5-bisphosphate-forming) (EC 4.1.1.39), no gene assigned.
- 2-Phospho-D-glycerate <-> 3-Phosphoglycerate in the cytosol. 2-Phospho-D-glycerate 2,3-phosphomutase (EC 5.4.2.12), encoded by NOEMGP_21575.
- 2-Phospho-D-glycerate <-> H2O + Phosphoenolpyruvate in the cytosol. 2-phospho-D-glycerate hydro-lyase (phosphoenolpyruvate-forming) (EC 4.2.1.11), encoded by NOEMGP_00515.
- H+ + ADP + Phosphoenolpyruvate -> Pyruvate + ATP in the cytosol. ATP:pyruvate 2-O-phosphotransferase (EC 2.7.1.40), encoded by NOEMGP_21165.
- H+ + Phosphoenolpyruvate + GDP -> Pyruvate + GTP in the cytosol. GTP:pyruvate 2-O-phosphotransferase (EC 2.7.1.40), encoded by NOEMGP_21165.
- H+ + Phosphoenolpyruvate + CDP -> Pyruvate + CTP in the cytosol. CTP:pyruvate 2-O-phosphotransferase (EC 2.7.1.40), encoded by NOEMGP_21165.
- H+ + UDP + Phosphoenolpyruvate -> Pyruvate + UTP in the cytosol. UTP:pyruvate 2-O-phosphotransferase (EC 2.7.1.40), encoded by NOEMGP_21165.
- H+ + Phosphoenolpyruvate + IDP -> Pyruvate + ITP in the cytosol. ITP:pyruvate 2-O-phosphotransferase (EC 2.7.1.40), encoded by NOEMGP_21165.
- H+ + Phosphoenolpyruvate + dADP -> Pyruvate + dATP in the cytosol. dATP:pyruvate 2-O-phosphotransferase (EC 2.7.1.40), encoded by NOEMGP_21165.
- H+ + Phosphoenolpyruvate + dGDP -> Pyruvate + dGTP in the cytosol. dGTP:pyruvate 2-O-phosphotransferase (EC 2.7.1.40), encoded by NOEMGP_21165.
- H+ + Phosphoenolpyruvate + NDP -> Pyruvate + NTP in the cytosol. NTP:pyruvate O2-phosphotransferase (EC 2.7.1.40), encoded by NOEMGP_21165.
- O2 + D-Ribulose 1,5-bisphosphate -> 2 H+ + 3-Phosphoglycerate + 2-Phosphoglycolate in the cytosol. D-Ribulose 1,5-bisphosphate oxygenase (EC 4.1.1.39), no gene assigned.
- 3-Phospho-D-erythronate <-> H2O + Phosphoenol-4-deoxy-3-tetrulosonate in the cytosol. 3-Phospho-D-erythronate hydro-lyase (EC 4.2.1.11), encoded by NOEMGP_00515.
- L-ribulose-5-phosphate <-> L-Xylulose 5-phosphate in the cytosol. Ribulose Phosphate 3 Epimerase (EC 5.1.3.1), encoded by NOEMGP_01975.
- ribose-5-phosphate <-> D-Ribulose5-phosphate in the cytosol. D-ribose-5-phosphate aldose-ketose-isomerase (EC 5.3.1.6), encoded by NOEMGP_11265.
- D-Ribulose5-phosphate <-> D-Xylulose5-phosphate in the cytosol. D-Ribulose-5-phosphate 3-epimerase (EC 5.1.3.1), encoded by NOEMGP_01975.
- D-fructose-6-phosphate + Glyceraldehyde3-phosphate <-> D-Xylulose5-phosphate + D-Erythrose4-phosphate in the cytosol. D-Fructose 6-phosphate:D-glyceraldehyde-3-phosphate glycolaldehyde transferase (EC 2.2.1.1), encoded by NOEMGP_13215.
- Glyceraldehyde3-phosphate + Sedoheptulose7-phosphate <-> ribose-5-phosphate + D-Xylulose5-phosphate in the cytosol. Sedoheptulose-7-phosphate:D-glyceraldehyde-3-phosphate glycolaldehyde transferase (EC 2.2.1.1), encoded by NOEMGP_13215.
- ribose-5-phosphate + Aminofructose 6-phosphate <-> Sedoheptulose7-phosphate + Iminoerythrose 4-phosphate in the cytosol. sedoheptulose-7-phosphate:D-glyceraldehyde-3-phosphate glycolaldehydetransferase (EC 2.2.1.1), encoded by NOEMGP_13215.
- Glyceraldehyde3-phosphate + Sedoheptulose7-phosphate <-> D-fructose-6-phosphate + D-Erythrose4-phosphate in the cytosol. sedoheptulose-7-phosphate:D-glyceraldehyde-3-phosphate glyceronetransferase (EC 2.2.1.2), encoded by NOEMGP_05525 or NOEMGP_07840 or NOEMGP_13010.
- Glyceraldehyde3-phosphate + 6-O-phosphonato-beta-D-fructofuranose <-> D-Xylulose5-phosphate + D-Erythrose4-phosphate in the cytosol. beta-D-Fructose 6-phosphate:D-glyceraldehyde-3-phosphate glycolaldehyde transferase (EC 2.2.1.1), encoded by NOEMGP_13215.
- TPP + D-Xylulose5-phosphate <-> Glyceraldehyde3-phosphate + 2-(1,2-Dihydroxyethyl)-TPP in the cytosol. D-xylulose-5-phosphate:thiamin diphosphate glycolaldehydetransferase (EC 2.2.1.1), encoded by NOEMGP_13215.
- Glyceraldehyde3-phosphate + Sedoheptulose7-phosphate <-> D-Xylulose5-phosphate + alpha-D-Ribose 5-phosphate in the cytosol. Sedoheptulose-7-phosphate:D-glyceraldehyde-3-phosphate glycolaldehyde transferase (EC 2.2.1.1), encoded by NOEMGP_13215.
- alpha-D-Ribose 5-phosphate <-> D-Ribulose5-phosphate in the cytosol. D-ribose-5-phosphate aldose-ketose-isomerase (EC 5.3.1.6), encoded by NOEMGP_11265.
- Aminofructose 6-phosphate + alpha-D-Ribose 5-phosphate <-> Sedoheptulose7-phosphate + Iminoerythrose 4-phosphate in the cytosol. sedoheptulose-7-phosphate:D-glyceraldehyde-3-phosphate glycolaldehydetransferase (EC 2.2.1.1), encoded by NOEMGP_13215.
- TPP + Sedoheptulose7-phosphate <-> ribose-5-phosphate + 2-(1,2-Dihydroxyethyl)-TPP in the cytosol. D-Sedoheptulose-7-phosphate:thiamin diphosphate glycolaldehydetransferase (EC 2.2.1.1), encoded by NOEMGP_13215.
- TPP + Sedoheptulose7-phosphate <-> 2-(1,2-Dihydroxyethyl)-TPP + alpha-D-Ribose 5-phosphate in the cytosol. D-Sedoheptulose-7-phosphate:thiamin diphosphate glycolaldehydetransferase (EC 2.2.1.1), encoded by NOEMGP_13215.

Genes: NOEMGP_21165, NOEMGP_00515, NOEMGP_11265, NOEMGP_13215, NOEMGP_21575, NOEMGP_01975, NOEMGP_05525, NOEMGP_07840, NOEMGP_13010

Subsystem: Rubisco shunt